One subsystem of iNovo_vanAB_2022 (GLBRC/iNovo), a genome-scale metabolic model of an organism or community that the file does not name: 15 reactions and 18 genes.
The model file names no subsystems; reactions are grouped by the subsystem or pathway that their identifiers have in BiGG, VMH, KEGG or MetaCyc, so a group may be only a fragment of its pathway.

1. S-adenosyl-L-methionine:malonyl-[acyl-carrier protein] O-methyltransferase
   S-Adenosyl-L-methionine + Malonyl-[acp] => S-Adenosyl-L-homocysteine + Malonyl-[acp] methyl ester  (cytosol)
   Genes: not_added
   KEGG R09543

2. malonyl-[acyl-carrier protein]-methyl-ester:malonyl-[acyl-carrier protein] C-acyltransferase
   Malonyl-[acp] methyl ester + Malonyl-[acp] => 3-Ketoglutaryl-[acp] methyl ester + CO2 + Acyl-carrier protein  (cytosol)
   Genes: SARO_RS06705
   KEGG R10115

3. 3-hydroxyglutaryl-[acp]-methyl-ester:NADP+ oxidoreductase
   3-Ketoglutaryl-[acp] methyl ester + NADPH + H+ => 3-Hydroxyglutaryl-[acp] methyl ester + NADP+  (cytosol)
   Genes: SARO_RS07160 or SARO_RS07815 or SARO_RS07835 or SARO_RS12640 or SARO_RS18250 or SARO_RS18915 or SARO_RS19690 or SARO_RS19910
   KEGG R10116

4. 3-hydroxyglutaryl-[acp]-methyl-ester hydro-lyase
   3-Hydroxyglutaryl-[acp] methyl ester => Enoylglutaryl-[acp] methyl ester + H2O  (cytosol)
   Genes: SARO_RS06915
   KEGG R10117

5. glutaryl-[acp]-methyl-ester:NADP+ oxidoreductase
   Enoylglutaryl-[acp] methyl ester + NADPH + H+ => Glutaryl-[acp] methyl ester + NADP+  (cytosol)
   Genes: SARO_RS00255
   KEGG R10118

6. glutaryl-[acp]-methyl-ester:malonyl-[acyl-carrier protein] C-acyltransferase (decarboxylating)
   Glutaryl-[acp] methyl ester + Malonyl-[acp] => 3-Ketopimeloyl-[acp] methyl ester + CO2 + Acyl-carrier protein  (cytosol)
   Genes: SARO_RS06705
   KEGG R10119

7. 3-hydroxypimeloyl-[acp]-methyl-ester:NADP+ oxidoreductase
   3-Ketopimeloyl-[acp] methyl ester + NADPH + H+ => 3-Hydroxypimeloyl-[acp] methyl ester + NADP+  (cytosol)
   Genes: SARO_RS07160 or SARO_RS07815 or SARO_RS07835 or SARO_RS12640 or SARO_RS18250 or SARO_RS18915 or SARO_RS19690 or SARO_RS19910
   KEGG R10120

8. 3-hydroxypimeloyl-[acp]-methyl-ester hydro-lyase
   3-Hydroxypimeloyl-[acp] methyl ester => Enoylpimeloyl-[acp] methyl ester + H2O  (cytosol)
   Genes: SARO_RS06915
   KEGG R10121

9. pimelyl-[acyl-carrier protein]-methyl-ester:NADP+ oxidoreductase
   Enoylpimeloyl-[acp] methyl ester + NADPH + H+ => Pimeloyl-[acyl-carrier protein] methyl ester + NADP+  (cytosol)
   Genes: SARO_RS00255
   KEGG R10122

10. pimeloyl-[acyl-carrier protein]-methyl-ester hydrolase
   Pimeloyl-[acyl-carrier protein] methyl ester + H2O => Pimeloyl-[acp] + Methanol  (cytosol)
   Genes: not_added
   KEGG R09725

11. pimeloyl-[acyl-carrier protein]:L-alanine C-pimeloyltransferase (decarboxylating)
   Pimeloyl-[acp] + Alanine => 8-Amino-7-oxononanoate + Acyl-carrier protein + CO2  (cytosol)
   Genes: SARO_RS03590 or SARO_RS15800
   KEGG R10124

12. S-Adenosyl-L-methionine:8-amino-7-oxononanoate aminotransferase
   S-Adenosyl-L-methionine + 8-Amino-7-oxononanoate + H+ => S-Adenosyl-4-methylthio-2-oxobutanoate + 7,8-Diaminononanoate  (cytosol)
   Genes: SARO_RS06720
   KEGG R03231

13. 7,8-Diaminononanoate:carbon-dioxide cyclo-ligase
   ATP + 7,8-Diaminononanoate + CO2 => ADP + Orthophosphate + Dethiobiotin  (cytosol)
   Genes: SARO_RS03585
   KEGG R03182

14. dethiobiotin:sulfur sulfurtransferase
   Dethiobiotin + Hydrogen sulfide + 2 S-Adenosyl-L-methionine => Biotin + 2 L-Methionine + 2 5'-Deoxyadenosine  (cytosol)
   Genes: SARO_RS03595
   KEGG R01078

15. biotinyl-5'-AMP
   ATP + Biotin => Diphosphate + Biotinyl-5'-AMP  (cytosol)
   Genes: SARO_RS11510
   KEGG R01074

Genes: SARO_RS11510, SARO_RS03595, SARO_RS03585, SARO_RS06720, not_added, SARO_RS06705, SARO_RS07160, SARO_RS07815, SARO_RS07835, SARO_RS12640, SARO_RS18250, SARO_RS18915, SARO_RS19690, SARO_RS19910, SARO_RS06915, SARO_RS00255, SARO_RS03590, SARO_RS15800

Subsystem: Biotin metabolism